# Biosynthesis of nucleotide sugars - Sphingomonas psychrotolerans
KEGG pathway sphc01250
Organism: Sphingomonas psychrotolerans (Prokaryotes > Bacteria > Alphaproteobacteria > Sphingomonas)
Derived from the reference map by orthology, which does not show that the pathway is active here.
Class: Pathway map

UDP-MurNAc biosynthesis, Fru-6P => UDP-MurNAc (module M00995, complete in this genome)
1. D-Fructose 6-phosphate => D-Glucosamine 6-phosphate. L-Glutamine + D-Fructose 6-phosphate <=> L-Glutamate + D-Glucosamine 6-phosphate (R00768, EC 2.6.1.16). Catalysed by glutamine---fructose-6-phosphate transaminase (isomerizing): CVN68_07590, glmS (CVN68_21345).
2. D-Glucosamine 6-phosphate => alpha-D-Glucosamine 1-phosphate. alpha-D-Glucosamine 1-phosphate <=> D-Glucosamine 6-phosphate (R02060, EC 5.4.2.10). Catalysed by phosphoglucosamine mutase: CVN68_13125.
3. alpha-D-Glucosamine 1-phosphate => N-Acetyl-alpha-D-glucosamine 1-phosphate. Acetyl-CoA + alpha-D-Glucosamine 1-phosphate <=> CoA + N-Acetyl-alpha-D-glucosamine 1-phosphate (R05332, EC 2.3.1.157). Catalysed by bifunctional UDP-N-acetylglucosamine pyrophosphorylase / glucosamine-1-phosphate N-acetyltransferase: glmU (CVN68_21335).
4. N-Acetyl-alpha-D-glucosamine 1-phosphate => UDP-N-acetyl-alpha-D-glucosamine. UTP + N-Acetyl-alpha-D-glucosamine 1-phosphate <=> Diphosphate + UDP-N-acetyl-alpha-D-glucosamine (R00416, EC 2.7.7.23). Catalysed by bifunctional UDP-N-acetylglucosamine pyrophosphorylase / glucosamine-1-phosphate N-acetyltransferase: glmU.
5. UDP-N-acetyl-alpha-D-glucosamine => UDP-N-acetyl-3-(1-carboxyvinyl)-D-glucosamine. Phosphoenolpyruvate + UDP-N-acetyl-alpha-D-glucosamine <=> UDP-N-acetyl-3-(1-carboxyvinyl)-D-glucosamine + Orthophosphate (R00660, EC 2.5.1.7). Catalysed by UDP-N-acetylglucosamine 1-carboxyvinyltransferase: murA (CVN68_18305).
6. UDP-N-acetyl-3-(1-carboxyvinyl)-D-glucosamine => UDP-N-acetylmuramate. UDP-N-acetylmuramate + NAD+ <=> UDP-N-acetyl-3-(1-carboxyvinyl)-D-glucosamine + NADH + H+ (R03191, EC 1.3.1.98). Catalysed by UDP-N-acetylmuramate dehydrogenase: CVN68_07975. Alternatively: UDP-N-acetylmuramate + NADP+ <=> UDP-N-acetyl-3-(1-carboxyvinyl)-D-glucosamine + NADPH + H+ (R03192, EC 1.3.1.98). Catalysed by UDP-N-acetylmuramate dehydrogenase: CVN68_07975.

GDP-Man biosynthesis, Fru-6P => GDP-Man (module M01000, complete in this genome)
1. D-Fructose 6-phosphate <=> D-Mannose 6-phosphate. D-Mannose 6-phosphate <=> D-Fructose 6-phosphate (R00772, EC 5.3.1.8). Catalysed by mannose-6-phosphate isomerase: CVN68_18550.
2. D-Mannose 6-phosphate <=> D-Mannose 1-phosphate (R01818, EC 5.4.2.8). Catalysed by phosphomannomutase: CVN68_15610.
3. D-Mannose 1-phosphate => GDP-mannose. GTP + D-Mannose 1-phosphate <=> Diphosphate + GDP-mannose (R00885, EC 2.7.7.13). Catalysed by mannose-1-phosphate guanylyltransferase: CVN68_18000.

GDP-L-Fuc biosynthesis, GDP-Man => GDP-L-Fuc (module M01016, complete in this genome)
1. GDP-mannose => GDP-4-dehydro-6-deoxy-D-mannose. GDP-mannose <=> GDP-4-dehydro-6-deoxy-D-mannose + H2O (R00888, EC 4.2.1.47). Catalysed by GDPmannose 4,6-dehydratase: gmd (CVN68_21890).
2. GDP-4-dehydro-6-deoxy-D-mannose => GDP-L-fucose. GDP-L-fucose + NADP+ <=> GDP-4-dehydro-6-deoxy-D-mannose + NADPH + H+ (R05692, EC 1.1.1.271). Catalysed by GDP-L-fucose synthase: CVN68_21885.

UDP-GlcA/GalA biosynthesis, UDP-Glc => UDP-GlcA => UDP-GalA (module M00999, complete in this genome)
1. UDP-glucose => UDP-glucuronate. UDP-glucose + H2O + 2 NAD+ <=> UDP-glucuronate + 2 NADH + 2 H+ (R00286, EC 1.1.1.22). Catalysed by UDPglucose 6-dehydrogenase: CVN68_00360, CVN68_21780.
2. UDP-glucuronate <=> UDP-D-galacturonate (R01385, EC 5.1.3.6). Catalysed by UDP-glucuronate 4-epimerase: CVN68_22015.

UDP-ManNAcA biosynthesis, UDP-GlcNAc => UDP-ManNAcA (module M01014, complete in this genome)
1. UDP-N-acetyl-alpha-D-glucosamine <=> UDP-N-acetyl-D-mannosamine (R00420, EC 5.1.3.14). Catalysed by UDP-N-acetylglucosamine 2-epimerase (non-hydrolysing): CVN68_21990.
2. UDP-N-acetyl-D-mannosamine => UDP-N-acetyl-D-mannosaminouronate. UDP-N-acetyl-D-mannosamine + 2 NAD+ + H2O <=> UDP-N-acetyl-D-mannosaminouronate + 2 NADH + 2 H+ (R03317, EC 1.1.1.336). Catalysed by UDP-N-acetyl-D-mannosaminuronic acid dehydrogenase: CVN68_21985.

UDP-Galf biosynthesis, UDP-Glc => UDP-Galf (module M01004, complete in this genome)
1. UDP-glucose <=> UDP-alpha-D-galactose (R00291, EC 5.1.3.2). Catalysed by UDP-glucose 4-epimerase: galE (CVN68_16840).
2. UDP-alpha-D-galactose <=> UDP-alpha-D-galactofuranose (R00505, EC 5.4.99.9). Catalysed by UDP-galactopyranose mutase: glf (CVN68_00515).

CMP-KDO biosynthesis, ribulose-5P => CMP-KDO (module M00063, partly present)
1. D-Ribulose 5-phosphate => D-Arabinose 5-phosphate. D-Arabinose 5-phosphate <=> D-Ribulose 5-phosphate (R01530, EC 5.3.1.13). Catalysed by arabinose-5-phosphate isomerase: CVN68_00805, CVN68_21490.
2. D-Arabinose 5-phosphate => 3-Deoxy-D-manno-octulosonate 8-phosphate. 3-Deoxy-D-manno-octulosonate 8-phosphate + Orthophosphate <=> Phosphoenolpyruvate + D-Arabinose 5-phosphate + H2O (R03254, EC 2.5.1.55). Catalysed by 2-dehydro-3-deoxyphosphooctonate aldolase (KDO 8-P synthase): CVN68_00795.
3. 3-Deoxy-D-manno-octulosonate 8-phosphate => 3-Deoxy-D-manno-octulosonate. Reaction R03350. No gene is listed for this step.
4. 3-Deoxy-D-manno-octulosonate => CMP-3-deoxy-D-manno-octulosonate. CTP + 3-Deoxy-D-manno-octulosonate <=> Diphosphate + CMP-3-deoxy-D-manno-octulosonate (R03351, EC 2.7.7.38). Catalysed by 3-deoxy-manno-octulosonate cytidylyltransferase (CMP-KDO synthetase): CVN68_21485.

dTDP-L-Rha biosynthesis, Glc-1P => dTDP-L-Rha (module M00793, partly present)
1. D-Glucose 1-phosphate => dTDP-glucose. dTTP + D-Glucose 1-phosphate <=> Diphosphate + dTDP-glucose (R02328, EC 2.7.7.24). Catalysed by glucose-1-phosphate thymidylyltransferase: rfbA (CVN68_21920).
2. dTDP-glucose => dTDP-4-oxo-6-deoxy-D-glucose. dTDP-glucose <=> dTDP-4-oxo-6-deoxy-D-glucose + H2O (R06513, EC 4.2.1.46). Catalysed by dTDP-glucose 4,6-dehydratase: rfbB (CVN68_21925).
3. dTDP-4-oxo-6-deoxy-D-glucose => dTDP-4-dehydro-beta-L-rhamnose. Reaction R06514. No gene is listed for this step.
4. dTDP-4-dehydro-beta-L-rhamnose => dTDP-L-rhamnose. dTDP-L-rhamnose + NADP+ <=> dTDP-4-dehydro-beta-L-rhamnose + NADPH + H+ (R02777, EC 1.1.1.133). Catalysed by dTDP-4-dehydrorhamnose reductase: CVN68_00510.

UDP-Glc biosynthesis, Glc => UDP-Glc (module M00549, partly present)
1. alpha-D-Glucose => alpha-D-Glucose 6-phosphate. ATP + alpha-D-Glucose <=> ADP + alpha-D-Glucose 6-phosphate (R01786, EC 2.7.1.2). Catalysed by glucokinase: glk (CVN68_05580), CVN68_09480.
2. alpha-D-Glucose 6-phosphate => D-Glucose 1-phosphate. Reaction R00959. No gene is listed for this step.
3. D-Glucose 1-phosphate => UDP-glucose. UTP + D-Glucose 1-phosphate <=> Diphosphate + UDP-glucose (R00289, EC 2.7.7.9). Catalysed by UTP--glucose-1-phosphate uridylyltransferase: galU (CVN68_00365), galU (CVN68_21995).

CDP-Abe biosynthesis, Glc-1P => CDP-Abe (module M01030, partly present)
1. D-Glucose 1-phosphate => CDP-glucose. CTP + D-Glucose 1-phosphate <=> Diphosphate + CDP-glucose (R00956, EC 2.7.7.33). Catalysed by glucose-1-phosphate cytidylyltransferase: rfbF (CVN68_01780).
2. CDP-glucose => CDP-4-dehydro-6-deoxy-D-glucose. CDP-glucose <=> CDP-4-dehydro-6-deoxy-D-glucose + H2O (R02426, EC 4.2.1.45). Catalysed by CDP-glucose 4,6-dehydratase: rfbG (CVN68_01785).
3. CDP-4-dehydro-6-deoxy-D-glucose => CDP-4-dehydro-3,6-dideoxy-D-glucose. Reaction R03391 or R03392. No gene is listed for this step.
4. CDP-4-dehydro-3,6-dideoxy-D-glucose => CDP-abequose. Reaction R08711. No gene is listed for this step.

UDP-MurNAc biosynthesis, anhMurNAc => UDP-MurNAc (module M00996, partly present)
1. 1,6-Anhydro-N-acetyl-beta-muramate => N-Acetylmuramic acid 6-phosphate. Reaction R12755. No gene is listed for this step.
2. N-Acetylmuramic acid 6-phosphate => N-Acetylmuramate. Reaction R11785. No gene is listed for this step.
3. N-Acetylmuramate => N-Acetylmuramic acid alpha-1-phosphate. N-Acetylmuramate + ATP <=> N-Acetylmuramic acid alpha-1-phosphate + ADP (R11024, EC 2.7.1.221). Catalysed by N-acetylmuramate 1-kinase: CVN68_01670.
4. N-Acetylmuramic acid alpha-1-phosphate => UDP-N-acetylmuramate. N-Acetylmuramic acid alpha-1-phosphate + UTP <=> UDP-N-acetylmuramate + Diphosphate (R11025, EC 2.7.7.99). Catalysed by N-acetyl-alpha-D-muramate 1-phosphate uridylyltransferase: CVN68_01675.

Further reactions
  UDP-N-acetyl-alpha-D-glucosamine => UDP-N-acetyl-2-amino-2-deoxy-D-glucuronate. UDP-N-acetyl-alpha-D-glucosamine + 2 NAD+ + H2O <=> UDP-N-acetyl-2-amino-2-deoxy-D-glucuronate + 2 NADH + 2 H+ (R00421, EC 1.1.1.136). Catalysed by UDP-N-acetyl-D-glucosamine dehydrogenase: CVN68_22010.
  alpha-D-Glucose 6-phosphate <=> D-Fructose 6-phosphate (R13199, EC 5.3.1.9). Catalysed by glucose-6-phosphate isomerase: CVN68_13150.
  UDP-L-arabinose <=> UDP-L-arabinofuranose (R09009, EC 5.4.99.9). Catalysed by UDP-galactopyranose mutase: glf.
  N-Acetyl-D-glucosamine => N-Acetyl-alpha-D-glucosamine 1-phosphate. N-Acetyl-D-glucosamine + ATP <=> N-Acetyl-alpha-D-glucosamine 1-phosphate + ADP (R08968, EC 2.7.1.162, 2.7.1.-). Catalysed by N-acetylmuramate 1-kinase: CVN68_01670.
  D-Fructose => D-Fructose 6-phosphate. ATP + D-Fructose <=> ADP + D-Fructose 6-phosphate (R00760, EC 2.7.1.4). Catalysed by fructokinase: CVN68_01750, CVN68_12105.

Modules complete in this genome
  UDP-GlcNAc biosynthesis, prokaryotes, Fru-6P => UDP-GlcNAc (M00909)
  UDP-MurNAc biosynthesis, Fru-6P => UDP-MurNAc (M00995)
  GDP-L-Fuc biosynthesis, GDP-Man => GDP-L-Fuc (M01016)
  UDP-GlcA/GalA biosynthesis, UDP-Glc => UDP-GlcA => UDP-GalA (M00999)
  UDP-ManNAcA biosynthesis, UDP-GlcNAc => UDP-ManNAcA (M01014)
  UDP-Galf biosynthesis, UDP-Glc => UDP-Galf (M01004)
  GDP-Man biosynthesis, Fru-6P => GDP-Man (M01000)
